# Metabolic pathways - Mycolicibacterium fortuitum (part 7 of 9)
KEGG pathway mft01100
Organism: Mycolicibacterium fortuitum (Prokaryotes > Bacteria > Actinomycetota > Mycolicibacterium)
The steps and any description are KEGG's general ones. This genome's genes are matched to them by orthology.

[Further reactions]
* 2-Methylpropanoyl-CoA <=> 2-Methylprop-2-enoyl-CoA. 2-Methylpropanoyl-CoA + Acceptor <=> 2-Methylprop-2-enoyl-CoA + Reduced acceptor (R02661, EC 1.3.8.5, 1.3.8.7). Catalysed by acyl-CoA dehydrogenase: XA26_00900, XA26_04840, XA26_07840, XA26_13360, XA26_19530, XA26_19960, XA26_20680, XA26_20800, XA26_42170, XA26_42240, XA26_42280, XA26_49210; short-chain 2-methylacyl-CoA dehydrogenase: XA26_41210.
* 2-Methylprop-2-enoyl-CoA <=> (S)-3-Hydroxyisobutyryl-CoA. 2-Methylprop-2-enoyl-CoA + H2O <=> (S)-3-Hydroxyisobutyryl-CoA (R04224, EC 4.2.1.17). Catalysed by enoyl-CoA hydratase: XA26_23030, XA26_29470, XA26_41150, XA26_47150; 3-hydroxyacyl-CoA dehydrogenase / enoyl-CoA hydratase / 3-hydroxybutyryl-CoA epimerase: XA26_11260.
* (S)-3-Hydroxyisobutyrate <=> (S)-Methylmalonate semialdehyde. (S)-3-Hydroxyisobutyrate + NAD+ <=> (S)-Methylmalonate semialdehyde + NADH + H+ (R05066, EC 1.1.1.31). Catalysed by 3-hydroxyisobutyrate dehydrogenase: XA26_14960.
* (S)-Methylmalonate semialdehyde <=> Propanoyl-CoA. (S)-Methylmalonate semialdehyde + CoA + NAD+ <=> Propanoyl-CoA + CO2 + NADH + H+ (R00935, EC 1.2.1.27). Catalysed by malonate-semialdehyde dehydrogenase (acetylating) / methylmalonate-semialdehyde dehydrogenase: XA26_14980, XA26_24320.
* (S)-Methylmalonate semialdehyde <=> Methylmalonate. (S)-Methylmalonate semialdehyde + NAD+ + H2O <=> Methylmalonate + NADH + H+ (R03869, EC 1.2.1.3). Catalysed by aldehyde dehydrogenase (NAD+): XA26_02710, XA26_02880, XA26_07870, XA26_09880, XA26_20030, XA26_22250, XA26_24640, XA26_28610, XA26_41770, XA26_41870.
* (S)-Methylmalonate semialdehyde <=> L-3-Aminoisobutanoate. L-3-Aminoisobutanoate + 2-Oxoglutarate <=> (S)-Methylmalonate semialdehyde + L-Glutamate (R04188, EC 2.6.1.22). Catalysed by 4-aminobutyrate aminotransferase / (S)-3-amino-2-methylpropionate transaminase / 5-aminovalerate transaminase: XA26_05200, XA26_15790, XA26_27860.
* 2-Methylpropanoyl-CoA <=> [Dihydrolipoyllysine-residue (2-methylpropanoyl)transferase] S-(2-methylpropanoyl)dihydrolipoyllysine. 2-Methylpropanoyl-CoA + Enzyme N6-(dihydrolipoyl)lysine <=> CoA + [Dihydrolipoyllysine-residue (2-methylpropanoyl)transferase] S-(2-methylpropanoyl)dihydrolipoyllysine (R02662, EC 2.3.1.168). Catalysed by 2-oxoisovalerate dehydrogenase E2 component (dihydrolipoyl transacylase): XA26_41160.
* D-Phenylalanine <=> Phenylpyruvate. D-Phenylalanine + H2O + Quinone <=> Phenylpyruvate + Ammonia + Hydroquinone (R01374, EC 1.4.5.1). Catalysed by D-amino-acid dehydrogenase: XA26_56770.
* 2-Phenylacetamide <=> Phenylacetic acid. 2-Phenylacetamide + H2O <=> Phenylacetic acid + Ammonia (R02540, EC 3.5.1.4). Catalysed by amidase: XA26_03890, XA26_15090, XA26_16960, XA26_24510, XA26_32850, XA26_39050.
* 3-Fumarylpyruvate <=> Fumarate + Pyruvate. 3-Fumarylpyruvate + H2O <=> Fumarate + Pyruvate (R01085, EC 3.7.1.20). Catalysed by fumarylpyruvate hydrolase: XA26_59670.
* L-Phenylalanine <=> 2-Phenylacetamide. L-Phenylalanine + Oxygen <=> 2-Phenylacetamide + CO2 (R00698, EC 1.11.1.21). Catalysed by catalase-peroxidase: XA26_32250, XA26_57680.
* L-Tyrosine + 3,4-Dihydroxy-L-phenylalanine <=> Dopaquinone. 3,4-Dihydroxy-L-phenylalanine + L-Tyrosine + Oxygen <=> Dopaquinone + 3,4-Dihydroxy-L-phenylalanine + H2O (R02078, EC 1.14.18.1). Catalysed by tyrosinase: XA26_30040.
* 4-Hydroxyphenylacetate <=> 3,4-Dihydroxyphenylacetate. 4-Hydroxyphenylacetate + Oxygen + NADH + H+ <=> 3,4-Dihydroxyphenylacetate + NAD+ + H2O (R02698, EC 1.14.14.9). Catalysed by 4-hydroxyphenylacetate 3-monooxygenase: XA26_16640.
* Mandelonitrile <=> Prunasin. Prunasin + H2O <=> Mandelonitrile + D-Glucose (R02558, EC 3.2.1.21). Catalysed by beta-glucosidase: XA26_24680; beta-glucosidase: XA26_60970.
* Prunasin <=> Amygdalin. Prunasin + D-Glucose <=> Amygdalin + H2O (R02985, EC 3.2.1.21). Catalysed by beta-glucosidase: XA26_24680; beta-glucosidase: XA26_60970.
* Quercetin <=> Isoquercitrin. Isoquercitrin + H2O <=> Quercetin + beta-D-Glucose (R13065, EC 3.2.1.21). Catalysed by beta-glucosidase: XA26_24680; beta-glucosidase: XA26_60970.
* 4-Coumaryl alcohol <=> p-Hydroxyphenyl lignin (R04007, EC 1.11.1.21). Catalysed by catalase-peroxidase: XA26_32250, XA26_57680.
* Coniferyl alcohol <=> Guaiacyl lignin (R02596, EC 1.11.1.21). Catalysed by catalase-peroxidase: XA26_32250, XA26_57680.
* Sinapyl alcohol <=> Syringyl lignin (R03919, EC 1.11.1.21). Catalysed by catalase-peroxidase: XA26_32250, XA26_57680.
* Itaconate <=> Itaconyl-CoA. ATP + Itaconate + CoA <=> ADP + Orthophosphate + Itaconyl-CoA (R02404, EC 6.2.1.5). Catalysed by succinyl-CoA synthetase alpha subunit: XA26_49600; succinyl-CoA synthetase beta subunit: XA26_49610.
* Itaconate <=> Itaconyl-CoA. Succinyl-CoA + Itaconate <=> Succinate + Itaconyl-CoA (R02407, EC 2.8.3.-). Catalysed by itaconate CoA-transferase: XA26_42260.
* D-Fructose 6-phosphate <=> D-Fructose 1,6-bisphosphate. Diphosphate + D-Fructose 6-phosphate <=> Orthophosphate + D-Fructose 1,6-bisphosphate (R00764, EC 2.7.1.90). Catalysed by ATP-dependent phosphofructokinase / diphosphate-dependent phosphofructokinase: XA26_23390.
* GTP <=> GMP. GTP + H2O <=> GMP + Diphosphate (R00426, EC 3.6.1.9). Catalysed by nucleoside triphosphate diphosphatase: XA26_48290.
* GTP <=> Guanosine 3'-diphosphate 5'-triphosphate. ATP + GTP <=> AMP + Guanosine 3'-diphosphate 5'-triphosphate (R00429, EC 2.7.6.5). Catalysed by GTP diphosphokinase / guanosine-3',5'-bis(diphosphate) 3'-diphosphatase: XA26_27930.
* Guanosine 3'-diphosphate 5'-triphosphate <=> Guanosine 3',5'-bis(diphosphate). Guanosine 3'-diphosphate 5'-triphosphate + H2O <=> Guanosine 3',5'-bis(diphosphate) + Orthophosphate (R03409, EC 3.6.1.11, 3.6.1.40). Catalysed by exopolyphosphatase / guanosine-5'-triphosphate,3'-diphosphate pyrophosphatase: XA26_07550, XA26_48200, XA26_52140.
* Guanosine 3',5'-bis(diphosphate) <=> GDP. Guanosine 3',5'-bis(diphosphate) + H2O <=> GDP + Diphosphate (R00336, EC 3.1.7.2). Catalysed by GTP diphosphokinase / guanosine-3',5'-bis(diphosphate) 3'-diphosphatase: XA26_27930.
* GDP <=> GTP. GTP + Pyruvate <=> GDP + Phosphoenolpyruvate (R00430, EC 2.7.1.40). Catalysed by pyruvate kinase: XA26_30550.
* GTP <=> 3',5'-Cyclic GMP. GTP <=> 3',5'-Cyclic GMP + Diphosphate (R00434, EC 4.6.1.1). Catalysed by adenylate cyclase: XA26_30710, XA26_38460, XA26_42370, XA26_44380, XA26_54890, XA26_60020.
* Guanosine <=> Guanine. Guanosine + H2O <=> Guanine + D-Ribose (R01677, EC 3.2.2.1). Catalysed by purine nucleosidase: XA26_16460.
* Guanine <=> GMP. GMP + Diphosphate <=> Guanine + 5-Phospho-alpha-D-ribose 1-diphosphate (R01229, EC 2.4.2.8). Catalysed by hypoxanthine phosphoribosyltransferase: XA26_54580.
* Xanthosine <=> Xanthine. Xanthosine + H2O <=> Xanthine + D-Ribose (R02143, EC 3.2.2.1). Catalysed by purine nucleosidase: XA26_16460.
* Xanthine <=> Xanthosine 5'-phosphate. Xanthosine 5'-phosphate + Diphosphate <=> Xanthine + 5-Phospho-alpha-D-ribose 1-diphosphate (R02142, EC 2.4.2.8). Catalysed by hypoxanthine phosphoribosyltransferase: XA26_54580.
* Xanthosine 5'-phosphate <=> Xanthosine. Xanthosine 5'-phosphate + H2O <=> Xanthosine + Orthophosphate (R02719, EC 3.1.3.5). Catalysed by 5'-nucleotidase: XA26_24340.
* Xanthosine <=> Xanthine. Xanthosine + Orthophosphate <=> Xanthine + alpha-D-Ribose 1-phosphate (R02297, EC 2.4.2.1). Catalysed by purine-nucleoside phosphorylase: XA26_17790; purine/pyrimidine-nucleoside phosphorylase: XA26_51100.
* 1,7-Dimethylxanthine <=> 5-Acetylamino-6-formylamino-3-methyluracil (R07940, EC 2.3.1.5). Catalysed by arylamine N-acetyltransferase: XA26_02810.
* dGTP <=> dGMP. dGTP + H2O <=> dGMP + Diphosphate (R01855, EC 3.6.1.-). Catalysed by XTP/dITP diphosphohydrolase: rdgB (XA26_43090).
* dGTP <=> Deoxyguanosine. dGTP + H2O <=> Deoxyguanosine + Triphosphate (R01856, EC 3.1.5.1). Catalysed by dGTPase: XA26_38930.
* Deoxyguanosine <=> dGMP. dGMP + H2O <=> Deoxyguanosine + Orthophosphate (R01968, EC 3.1.3.5). Catalysed by 5'-nucleotidase: XA26_24340.
* Deoxyguanosine <=> Guanine. Deoxyguanosine + Orthophosphate <=> Guanine + 2-Deoxy-D-ribose 1-phosphate (R01969, EC 2.4.2.1). Catalysed by purine-nucleoside phosphorylase: XA26_17790.
* Dihydrofolate <=> Folate. Dihydrofolate + NAD+ <=> Folate + NADH + H+ (R02235, EC 1.5.1.3). Catalysed by dihydrofolate reductase: XA26_25840.
* Folate <=> Tetrahydrofolate. Tetrahydrofolate + 2 NAD+ <=> Folate + 2 NADH + 2 H+ (R00937, EC 1.5.1.3). Catalysed by dihydrofolate reductase: XA26_25840.
* Tetrahydrofolate <=> 10-Formyltetrahydrofolate. 10-Formyltetrahydrofolate + H2O <=> Formate + Tetrahydrofolate (R00944, EC 3.5.1.10). Catalysed by formyltetrahydrofolate deformylase: XA26_21800.
* Folinic acid <=> 5,10-Methenyltetrahydrofolate. ATP + Folinic acid + H+ <=> ADP + Orthophosphate + 5,10-Methenyltetrahydrofolate (R02301, EC 6.3.3.2). Catalysed by 5-formyltetrahydrofolate cyclo-ligase: XA26_49040.
* Tetrahydrofolate <=> 10-Formyltetrahydrofolate. L-Methionyl-tRNA + 10-Formyltetrahydrofolate <=> Tetrahydrofolate + N-Formylmethionyl-tRNA (R03940, EC 2.1.2.9). Catalysed by methionyl-tRNA formyltransferase: XA26_28890.
* Tetrahydrofolate <=> 5,10-Methenyltetrahydrofolate. 5'-Phosphoribosylglycinamide + 5,10-Methenyltetrahydrofolate + H2O <=> 5'-Phosphoribosyl-N-formylglycinamide + Tetrahydrofolate (R04326, EC 2.1.2.2). Catalysed by phosphoribosylglycinamide formyltransferase 1: XA26_49470.
* Folate <=> Tetrahydrofolate. Tetrahydrofolate + 2 NADP+ <=> Folate + 2 NADPH + 2 H+ (R00940, EC 1.5.1.3). Catalysed by dihydrofolate reductase: XA26_25840.
* Dihydrofolate <=> Folate. Dihydrofolate + NADP+ <=> Folate + NADPH + H+ (R02236, EC 1.5.1.3). Catalysed by dihydrofolate reductase: XA26_25840.
* L-Methionine <=> Methanethiol. O-Acetyl-L-homoserine + Methanethiol <=> L-Methionine + Acetate (R00651, EC 2.5.1.49). Catalysed by O-acetylhomoserine (thiol)-lyase: XA26_17260.
* Thiosulfate <=> Sulfite. Thiosulfate + Cyanide ion <=> Sulfite + Thiocyanate (R01931, EC 2.8.1.1). Catalysed by thiosulfate/3-mercaptopyruvate sulfurtransferase: XA26_10480, XA26_18390, XA26_30660.
* Adenylyl sulfate <=> P1,P4-Bis(5'-adenosyl)tetraphosphate. Adenylyl sulfate + ATP <=> Sulfate + P1,P4-Bis(5'-adenosyl)tetraphosphate (R01618, EC 2.7.7.53). Catalysed by ATP adenylyltransferase: XA26_27580.
* AMP <=> Adenosine. ATP + Adenosine <=> ADP + AMP (R00185, EC 2.7.1.20). Catalysed by adenosine kinase: XA26_37210.
* Adenosine <=> Adenine. Adenosine + H2O <=> Adenine + D-Ribose (R01245, EC 3.2.2.1). Catalysed by purine nucleosidase: XA26_16460.
* Adenosine <=> Adenine. Adenosine + Orthophosphate <=> Adenine + alpha-D-Ribose 1-phosphate (R01561, EC 2.4.2.1). Catalysed by purine-nucleoside phosphorylase: XA26_17790; purine-nucleoside/S-methyl-5'-thioadenosine phosphorylase / adenosine deaminase: XA26_36720; purine/pyrimidine-nucleoside phosphorylase: XA26_51100.
* AMP <=> Adenine. AMP + Diphosphate <=> Adenine + 5-Phospho-alpha-D-ribose 1-diphosphate (R00190, EC 2.4.2.7). Catalysed by adenine phosphoribosyltransferase: XA26_27920.
* P1,P4-Bis(5'-adenosyl)tetraphosphate <=> ADP. ADP + ATP <=> Orthophosphate + P1,P4-Bis(5'-adenosyl)tetraphosphate (R00126, EC 2.7.7.53). Catalysed by ATP adenylyltransferase: XA26_27580.
* ATP <=> AMP. ATP + H2O <=> AMP + Diphosphate (R00087, EC 3.6.1.9). Catalysed by nucleoside triphosphate diphosphatase: XA26_48290.
* ATP <=> 3',5'-Cyclic AMP. ATP <=> 3',5'-Cyclic AMP + Diphosphate (R00089, EC 4.6.1.1). Catalysed by adenylate cyclase: XA26_30710, XA26_38460, XA26_42370, XA26_44380, XA26_54890, XA26_60020.
* dATP <=> dADP. dATP + Pyruvate <=> dADP + Phosphoenolpyruvate (R01138, EC 2.7.1.40). Catalysed by pyruvate kinase: XA26_30550.
* dADP <=> dAMP. ATP + dAMP <=> ADP + dADP (R01547, EC 2.7.4.3). Catalysed by adenylate kinase: XA26_14810.
* dAMP <=> Deoxyadenosine. dAMP + H2O <=> Deoxyadenosine + Orthophosphate (R02088, EC 3.1.3.5). Catalysed by 5'-nucleotidase: XA26_24340.
* Deoxyadenosine <=> Deoxyinosine. Deoxyadenosine + H2O <=> Deoxyinosine + Ammonia (R02556, EC 3.5.4.4). Catalysed by adenosine deaminase: XA26_17660.
* Deoxyadenosine <=> Adenine. Deoxyadenosine + Orthophosphate <=> Adenine + 2-Deoxy-D-ribose 1-phosphate (R02557, EC 2.4.2.1). Catalysed by purine-nucleoside phosphorylase: XA26_17790.
* Dimethyl sulfone <=> Methanesulfonic acid. Dimethyl sulfone + 2 Reduced FMN + 2 Oxygen <=> Methanesulfonic acid + Formaldehyde + 2 FMN + 2 H2O (R10203, EC 1.14.14.35). Catalysed by dimethylsulfone monooxygenase: XA26_49500.
* Methanesulfonic acid <=> Sulfite. Methanesulfonic acid + Reduced FMN + Oxygen <=> FMN + Sulfite + H2O + Formaldehyde (R10206, EC 1.14.14.34, 1.14.14.5). Catalysed by FMN reductase: XA26_16900, XA26_42520; alkanesulfonate monooxygenase: XA26_25610.
* Methanethiol <=> Dimethyl sulfide. S-Adenosyl-L-methionine + Methanethiol <=> S-Adenosyl-L-homocysteine + Dimethyl sulfide (R11546, EC 2.1.1.334). Catalysed by methanethiol S-methyltransferase: XA26_51870.
* Cob(I)yrinate a,c diamide <=> Adenosyl cobyrinate a,c diamide. Cob(I)yrinate a,c diamide + ATP <=> Adenosyl cobyrinate a,c diamide + Triphosphate (R05220, EC 2.5.1.17). Catalysed by cob(I)alamin adenosyltransferase: pduO; cob(I)alamin adenosyltransferase: XA26_25260.
* 1-(5'-Phosphoribosyl)-5-amino-4-imidazolecarboxamide <=> 5-Amino-4-imidazolecarboxyamide. 1-(5'-Phosphoribosyl)-5-amino-4-imidazolecarboxamide + Diphosphate <=> 5-Amino-4-imidazolecarboxyamide + 5-Phospho-alpha-D-ribose 1-diphosphate (R04378, EC 2.4.2.7). Catalysed by adenine phosphoribosyltransferase: XA26_27920.
* Inosine <=> Hypoxanthine. Inosine + H2O <=> Hypoxanthine + D-Ribose (R01770, EC 3.2.2.1). Catalysed by purine nucleosidase: XA26_16460.
* Hypoxanthine <=> Deoxyinosine. Deoxyinosine + Orthophosphate <=> Hypoxanthine + 2-Deoxy-D-ribose 1-phosphate (R02748, EC 2.4.2.1). Catalysed by purine-nucleoside phosphorylase: XA26_17790.
* IMP <=> Hypoxanthine. IMP + Diphosphate <=> Hypoxanthine + 5-Phospho-alpha-D-ribose 1-diphosphate (R01132, EC 2.4.2.8). Catalysed by hypoxanthine phosphoribosyltransferase: XA26_54580.
* IMP <=> GMP. IMP + Ammonia + NADP+ <=> GMP + NADPH + H+ (R01134, EC 1.7.1.7). Catalysed by GMP reductase: XA26_33850.
* Dimethylallyl diphosphate <=> tRNA containing 6-isopentenyladenosine. Dimethylallyl diphosphate + tRNA adenine <=> Diphosphate + tRNA containing 6-isopentenyladenosine (R01122, EC 2.5.1.75). Catalysed by tRNA dimethylallyltransferase: XA26_26290.
* 3-Methyl-2-oxobutanoic acid <=> L-Valine. L-Valine + Pyruvate <=> 3-Methyl-2-oxobutanoic acid + L-Alanine (R01215, EC 2.6.1.66). Catalysed by alanine-synthesizing transaminase: XA26_06330.
* 3-Methyl-2-oxobutanoic acid <=> L-Valine. L-Valine + H2O + NAD+ <=> 3-Methyl-2-oxobutanoic acid + Ammonia + NADH + H+ (R01434, EC 1.4.1.23). Catalysed by valine dehydrogenase (NAD+): XA26_52600.
* 3-Methyl-2-oxobutanoic acid <=> [Dihydrolipoyllysine-residue (2-methylpropanoyl)transferase] S-(2-methylpropanoyl)dihydrolipoyllysine. 3-Methyl-2-oxobutanoic acid + Enzyme N6-(lipoyl)lysine <=> [Dihydrolipoyllysine-residue (2-methylpropanoyl)transferase] S-(2-methylpropanoyl)dihydrolipoyllysine + CO2 (R01701, EC 1.2.4.4). Catalysed by 2-oxoisovalerate dehydrogenase E1 component subunit alpha: XA26_41180; 2-oxoisovalerate dehydrogenase E1 component subunit beta: XA26_41170; 2-oxoisovalerate dehydrogenase E1 component: XA26_24350.
* 2-Oxobutanoate <=> 2-(alpha-Hydroxypropyl)thiamine diphosphate. 2-Oxobutanoate + Thiamin diphosphate <=> 2-(alpha-Hydroxypropyl)thiamine diphosphate + CO2 (R10996, EC 1.2.4.4). Catalysed by 2-oxoisovalerate dehydrogenase E1 component subunit alpha: XA26_41180; 2-oxoisovalerate dehydrogenase E1 component subunit beta: XA26_41170; 2-oxoisovalerate dehydrogenase E1 component: XA26_24350.
* 2-(alpha-Hydroxypropyl)thiamine diphosphate <=> Enzyme N6-(S-propyldihydrolipoyl)lysine. 2-(alpha-Hydroxypropyl)thiamine diphosphate + Enzyme N6-(lipoyl)lysine <=> Enzyme N6-(S-propyldihydrolipoyl)lysine + Thiamin diphosphate (R10997, EC 1.2.4.4). Catalysed by 2-oxoisovalerate dehydrogenase E1 component subunit alpha: XA26_41180; 2-oxoisovalerate dehydrogenase E1 component subunit beta: XA26_41170; 2-oxoisovalerate dehydrogenase E1 component: XA26_24350.
* (S)-3-Methyl-2-oxopentanoic acid <=> [Dihydrolipoyllysine-residue (2-methylpropanoyl)transferase] S-(2-methylbutanoyl)dihydrolipoyllysine. (S)-3-Methyl-2-oxopentanoic acid + Enzyme N6-(lipoyl)lysine <=> [Dihydrolipoyllysine-residue (2-methylpropanoyl)transferase] S-(2-methylbutanoyl)dihydrolipoyllysine + CO2 (R04225, EC 1.2.4.4). Catalysed by 2-oxoisovalerate dehydrogenase E1 component subunit alpha: XA26_41180; 2-oxoisovalerate dehydrogenase E1 component subunit beta: XA26_41170; 2-oxoisovalerate dehydrogenase E1 component: XA26_24350.
* (S)-2-Methylbutanoyl-CoA <=> [Dihydrolipoyllysine-residue (2-methylpropanoyl)transferase] S-(2-methylbutanoyl)dihydrolipoyllysine. (S)-2-Methylbutanoyl-CoA + Enzyme N6-(dihydrolipoyl)lysine <=> CoA + [Dihydrolipoyllysine-residue (2-methylpropanoyl)transferase] S-(2-methylbutanoyl)dihydrolipoyllysine (R03174, EC 2.3.1.168). Catalysed by 2-oxoisovalerate dehydrogenase E2 component (dihydrolipoyl transacylase): XA26_41160.
* D-Fructose <=> D-Fructose 6-phosphate. ATP + D-Fructose <=> ADP + D-Fructose 6-phosphate (R00760, EC 2.7.1.4). Catalysed by fructokinase: XA26_13260.
* D-Fructose 1-phosphate <=> Glycerone phosphate. D-Fructose 1-phosphate <=> Glycerone phosphate + D-Glyceraldehyde (R02568, EC 4.1.2.13). Catalysed by fructose-bisphosphate aldolase, class I: XA26_32860; fructose-bisphosphate aldolase, class II: XA26_07090.
* D-Fructose 1-phosphate <=> D-Fructose 1,6-bisphosphate. ATP + D-Fructose 1-phosphate <=> ADP + D-Fructose 1,6-bisphosphate (R13203, EC 2.7.1.56). Catalysed by 1-phosphofructokinase: XA26_00690.
* D-Fructose <=> D-Fructose 1-phosphate. Protein N(pi)-phospho-L-histidine + D-Fructose <=> Protein histidine + D-Fructose 1-phosphate (R03232, EC 2.7.1.202). Catalysed by fructose PTS system EIIBC or EIIC component: XA26_00680.
* alpha-D-Glucose <=> beta-D-Glucose (R01602, EC 5.1.3.3). Catalysed by aldose 1-epimerase: XA26_06740.
* beta-D-Glucose <=> beta-D-Glucose 6-phosphate. ATP + beta-D-Glucose <=> ADP + beta-D-Glucose 6-phosphate (R01600, EC 2.7.1.2). Catalysed by glucokinase: XA26_13870.
* beta-D-Glucose <=> beta-D-Glucose 6-phosphate. Polyphosphate + beta-D-Glucose <=> Polyphosphate + beta-D-Glucose 6-phosphate (R02187, EC 2.7.1.63). Catalysed by polyphosphate glucokinase: XA26_26710.
* alpha-D-Glucose 6-phosphate <=> alpha-D-Glucose. Protein N(pi)-phospho-L-histidine + D-Glucose <=> Protein histidine + alpha-D-Glucose 6-phosphate (R02738, EC 2.7.1.199). Catalysed by sugar PTS system EIIA component: XA26_21150.
* CTP <=> CMP. CTP + H2O <=> CMP + Diphosphate (R00515, EC 3.6.1.9, 3.6.1.-). Catalysed by nucleoside triphosphate diphosphatase: XA26_48290; nucleoside triphosphate pyrophosphatase: XA26_18430.
* CMP <=> Cytidine. CMP + H2O <=> Cytidine + Orthophosphate (R00511, EC 3.1.3.5). Catalysed by 5'-nucleotidase: XA26_24340.
* Cytidine <=> Uridine. Cytidine + H2O <=> Uridine + Ammonia (R01878, EC 3.5.4.5). Catalysed by cytidine deaminase: XA26_17640.
* Uracil <=> Cytosine. Cytosine + H2O <=> Uracil + Ammonia (R00974, EC 3.5.4.1). Catalysed by cytosine/creatinine deaminase: XA26_40390.
* Cytidine <=> Cytosine. Cytidine + Orthophosphate <=> Cytosine + alpha-D-Ribose 1-phosphate (R02296, EC 2.4.2.2). Catalysed by purine/pyrimidine-nucleoside phosphorylase: XA26_51100.
* CDP <=> CMP. ATP + CMP <=> ADP + CDP (R00512, EC 2.7.4.25). Catalysed by CMP/dCMP kinase: XA26_34700.
* dCTP <=> dUTP. dCTP + H2O <=> dUTP + Ammonia (R02325, EC 3.5.4.13). Catalysed by dCTP deaminase: XA26_06210.
* dUDP <=> dUMP. ATP + dUMP <=> ADP + dUDP (R02098, EC 2.7.4.9). Catalysed by dTMP kinase: XA26_18890.
* Cadaverine <=> 5-Aminopentanal. Cadaverine + H2O + Oxygen <=> 5-Aminopentanal + Ammonia + Hydrogen peroxide (R06740, EC 1.4.3.21). Catalysed by primary-amine oxidase: XA26_35610.
* L-Serine <=> Dehydroalanine. L-Serine <=> Dehydroalanine + H2O (R00590, EC 4.3.1.17). Catalysed by L-serine dehydratase: XA26_06690.
* L-Serine <=> L-Cysteine. L-Serine + Hydrogen sulfide <=> L-Cysteine + H2O (R00891, EC 4.2.1.22). Catalysed by cystathionine beta-synthase: XA26_47080.
* L-Serine <=> 5,10-Methylenetetrahydromethanopterin. L-Serine + 5,6,7,8-Tetrahydromethanopterin <=> 5,10-Methylenetetrahydromethanopterin + Glycine + H2O (R09099, EC 2.1.2.1). Catalysed by glycine hydroxymethyltransferase: XA26_46840.
* Chitobiose <=> N-Acetyl-D-glucosamine. Chitobiose + H2O <=> 2 N-Acetyl-D-glucosamine (R00022, EC 3.2.1.52). Catalysed by beta-N-acetylhexosaminidase: XA26_03050.
* Uroporphyrinogen I <=> Coproporphyrinogen I. Uroporphyrinogen I <=> Coproporphyrinogen I + 4 CO2 (R04972, EC 4.1.1.37). Catalysed by uroporphyrinogen decarboxylase: XA26_26910.
* Protoporphyrin <=> Magnesium protoporphyrin. ATP + Protoporphyrin + Magnesium cation + H2O <=> ADP + Orthophosphate + Magnesium protoporphyrin + 2 H+ (R03877, EC 6.6.1.1). Catalysed by magnesium chelatase subunit D: XA26_25250; magnesium chelatase subunit I: XA26_49420.
* Heme <=> Heme O. Heme + H2O + trans,trans-Farnesyl diphosphate <=> Heme O + Diphosphate (R07411, EC 2.5.1.141). Catalysed by heme o synthase: ctaB (XA26_29260).
* Heme O <=> Heme A. Heme O + H2O + 2 Acceptor <=> Heme A + 2 Reduced acceptor (R07412, EC 1.17.99.9). Catalysed by heme a synthase: XA26_29310.
* Heme <=> Biliverdin. Heme + 6 Reduced ferredoxin + 3 Oxygen + 6 H+ <=> Biliverdin + Fe2+ + CO + 6 Oxidized ferredoxin + 3 H2O (R11579, EC 1.14.15.20). Catalysed by heme oxygenase (biliverdin-producing, ferredoxin): XA26_27150.
* Hydroxyproline <=> L-1-Pyrroline-3-hydroxy-5-carboxylate. Hydroxyproline + NAD+ <=> L-1-Pyrroline-3-hydroxy-5-carboxylate + NADH + H+ (R03291, EC 1.5.1.2). Catalysed by pyrroline-5-carboxylate reductase: XA26_52100.
* Hydroxyproline <=> L-1-Pyrroline-3-hydroxy-5-carboxylate. Hydroxyproline + NADP+ <=> L-1-Pyrroline-3-hydroxy-5-carboxylate + NADPH + H+ (R03293, EC 1.5.1.2). Catalysed by pyrroline-5-carboxylate reductase: XA26_52100.
* alpha-D-Ribose 1-phosphate <=> D-Ribose 5-phosphate (R01057, EC 5.4.2.2). Catalysed by phosphoglucomutase: XA26_21280.
* UMP <=> UTP. UTP + H2O <=> UMP + Diphosphate (R00662, EC 3.6.1.9, 3.6.1.-). Catalysed by nucleoside triphosphate diphosphatase: XA26_48290; nucleoside triphosphate pyrophosphatase: XA26_18430.
* UMP <=> Uridine. UMP + H2O <=> Uridine + Orthophosphate (R00963, EC 3.1.3.5). Catalysed by 5'-nucleotidase: XA26_24340.
* UMP <=> Uracil. UMP + Diphosphate <=> Uracil + 5-Phospho-alpha-D-ribose 1-diphosphate (R00966, EC 2.4.2.9). Catalysed by uracil phosphoribosyltransferase: XA26_17740, XA26_32570; pyrimidine operon attenuation protein / uracil phosphoribosyltransferase: pyrR (XA26_28650).
* Thiamin diphosphate <=> Thiamin monophosphate. Thiamin diphosphate + H2O <=> Thiamin monophosphate + Orthophosphate (R00615, EC 3.6.1.-). Catalysed by ribosome biogenesis GTPase / thiamine phosphate phosphatase: engC.
* Thiamin diphosphate <=> Thiamin triphosphate. Thiamin diphosphate + ADP <=> Thiamin triphosphate + AMP (R11319, EC 2.7.4.3). Catalysed by adenylate kinase: XA26_14810.
* Inositol 1-phosphate <=> myo-Inositol. Inositol 1-phosphate + H2O <=> myo-Inositol + Orthophosphate (R01185, EC 3.1.3.25). Catalysed by myo-inositol-1(or 4)-monophosphatase: XA26_26720, XA26_30350.
* 1-Phosphatidyl-D-myo-inositol <=> Phosphatidyl-myo-inositol monomannoside. GDP-D-mannose + 1-Phosphatidyl-D-myo-inositol <=> GDP + Phosphatidyl-myo-inositol monomannoside (R12038, EC 2.4.1.345). Catalysed by phosphatidyl-myo-inositol alpha-mannosyltransferase: XA26_27610.
* Triacylated phosphatidyl-myo-inositol monomannoside <=> Triacylated phosphatidyl-myo-inositol dimannoside. GDP-D-mannose + Triacylated phosphatidyl-myo-inositol monomannoside <=> GDP + Triacylated phosphatidyl-myo-inositol dimannoside (R12041, EC 2.4.1.346). Catalysed by phosphatidyl-myo-inositol dimannoside synthase: XA26_37030.
* Triacylated phosphatidyl-myo-inositol dimannoside <=> Triacylated phosphatidyl-myo-inositol trimannoside. GDP-D-mannose + Triacylated phosphatidyl-myo-inositol dimannoside <=> GDP + Triacylated phosphatidyl-myo-inositol trimannoside (R11994, EC 2.4.1.-). Catalysed by alpha-1,6-mannosyltransferase: XA26_33220.
* Phosphatidyl-myo-inositol monomannoside <=> Phosphatidyl-myo-inositol dimannoside. GDP-D-mannose + Phosphatidyl-myo-inositol monomannoside <=> GDP + Phosphatidyl-myo-inositol dimannoside (R12040, EC 2.4.1.346). Catalysed by phosphatidyl-myo-inositol dimannoside synthase: XA26_37030.
* Menaquinone <=> Menaquinol. Menaquinone + H+ + NADH <=> Menaquinol + NAD+ (R02964, EC 1.6.5.2). Catalysed by NAD(P)H dehydrogenase (quinone): XA26_23530, XA26_36240.
* 2-Polyprenyl-6-methoxy-1,4-benzoquinone <=> 2-Polyprenyl-3-methyl-6-methoxy-1,4-benzoquinone. 2-Polyprenyl-6-methoxy-1,4-benzoquinone + S-Adenosyl-L-methionine <=> 2-Polyprenyl-3-methyl-6-methoxy-1,4-benzoquinone + S-Adenosyl-L-homocysteine (R08774). Catalysed by demethylmenaquinone methyltransferase / 2-methoxy-6-polyprenyl-1,4-benzoquinol methylase: XA26_51270.
* Links Ubiquinol and Ubiquinone. 2 Ubiquinol + Oxygen + 4 H+ <=> 2 Ubiquinone + 2 H2O + 4 H+ (R11325, EC 7.1.1.7). Catalysed by cytochrome bd ubiquinol oxidase subunit I: XA26_30610; cytochrome bd ubiquinol oxidase subunit II: XA26_30600.
* meso-2,6-Diaminoheptanedioate <=> UDP-N-acetylmuramoyl-L-alanyl-gamma-D-glutamyl-meso-2,6-diaminopimelate. ATP + UDP-N-acetylmuramoyl-L-alanyl-D-glutamate + meso-2,6-Diaminoheptanedioate <=> ADP + Orthophosphate + UDP-N-acetylmuramoyl-L-alanyl-gamma-D-glutamyl-meso-2,6-diaminopimelate (R02788, EC 6.3.2.13). Catalysed by UDP-N-acetylmuramoyl-L-alanyl-D-glutamate--2,6-diaminopimelate ligase: XA26_36810.
* UDP-N-acetylmuramoyl-L-alanyl-gamma-D-glutamyl-meso-2,6-diaminopimelate <=> UDP-N-acetylmuramoyl-L-alanyl-D-glutamyl-6-carboxy-L-lysyl-D-alanyl-D-alanine. ATP + UDP-N-acetylmuramoyl-L-alanyl-gamma-D-glutamyl-meso-2,6-diaminopimelate + D-Alanyl-D-alanine <=> ADP + Orthophosphate + UDP-N-acetylmuramoyl-L-alanyl-D-glutamyl-6-carboxy-L-lysyl-D-alanyl-D-alanine (R04617, EC 6.3.2.10). Catalysed by UDP-N-acetylmuramoyl-tripeptide--D-alanyl-D-alanine ligase: XA26_36800.
* UDP-N-acetylmuramoyl-L-alanyl-D-glutamyl-6-carboxy-L-lysyl-D-alanyl-D-alanine <=> Undecaprenyl-diphospho-N-acetylmuramoyl-L-alanyl-D-glutamyl-meso-2,6-diaminopimeloyl-D-alanyl-D-alanine. UDP-N-acetylmuramoyl-L-alanyl-D-glutamyl-6-carboxy-L-lysyl-D-alanyl-D-alanine + di-trans,poly-cis-Undecaprenyl phosphate <=> UMP + Undecaprenyl-diphospho-N-acetylmuramoyl-L-alanyl-D-glutamyl-meso-2,6-diaminopimeloyl-D-alanyl-D-alanine (R05630, EC 2.7.8.13). Catalysed by phospho-N-acetylmuramoyl-pentapeptide-transferase: XA26_36790.
* Undecaprenyl-diphospho-N-acetylmuramoyl-L-alanyl-D-glutamyl-meso-2,6-diaminopimeloyl-D-alanyl-D-alanine <=> Undecaprenyl-diphospho-N-acetylmuramoyl-(N-acetylglucosamine)-L-alanyl-D-glutamyl-meso-2,6-diaminopimeloyl-D-alanyl-D-alanine. Undecaprenyl-diphospho-N-acetylmuramoyl-L-alanyl-D-glutamyl-meso-2,6-diaminopimeloyl-D-alanyl-D-alanine + UDP-N-acetyl-alpha-D-glucosamine <=> Undecaprenyl-diphospho-N-acetylmuramoyl-(N-acetylglucosamine)-L-alanyl-D-glutamyl-meso-2,6-diaminopimeloyl-D-alanyl-D-alanine + UDP (R05032, EC 2.4.1.227). Catalysed by UDP-N-acetylglucosamine--N-acetylmuramyl-(pentapeptide) pyrophosphoryl-undecaprenol N-acetylglucosamine transferase: XA26_36760.
* UDP-glucose <=> D-Glucose 1-phosphate. UDP-glucose + H2O <=> UMP + D-Glucose 1-phosphate (R00287, EC 3.6.1.9). Catalysed by nucleoside triphosphate diphosphatase: XA26_48290.
* Sucrose <=> D-Glucose + D-Fructose. Sucrose + H2O <=> D-Fructose + D-Glucose (R00801, EC 3.2.1.20). Catalysed by alpha-glucosidase: XA26_40490.
* alpha,alpha-Trehalose <=> D-Glucose. alpha,alpha-Trehalose + H2O <=> 2 D-Glucose (R00010, EC 3.2.1.28). Catalysed by alpha,alpha-trehalase: XA26_39470.
* UDP-glucose <=> alpha,alpha'-Trehalose 6-phosphate. UDP-glucose + alpha-D-Glucose 6-phosphate <=> UDP + alpha,alpha'-Trehalose 6-phosphate (R02737, EC 2.4.1.15). Catalysed by trehalose 6-phosphate synthase: XA26_09530.
* alpha,alpha'-Trehalose 6-phosphate <=> alpha,alpha-Trehalose. alpha,alpha'-Trehalose 6-phosphate + H2O <=> alpha,alpha-Trehalose + Orthophosphate (R02778, EC 3.1.3.12). Catalysed by trehalose 6-phosphate phosphatase: XA26_53690.
* Cellobiose <=> D-Glucose. Cellobiose + H2O <=> 2 D-Glucose (R00306, EC 3.2.1.21). Catalysed by beta-glucosidase: XA26_24680; beta-glucosidase: XA26_60970.
* Cellodextrin <=> Cellobiose. Cellodextrin + (n-2) H2O <=> (n-2) D-Glucose + Cellobiose (R02887, EC 3.2.1.21). Catalysed by beta-glucosidase: XA26_24680; beta-glucosidase: XA26_60970.
* beta-D-Glucoside <=> D-Glucose. beta-D-Glucoside + H2O <=> D-Glucose + ROH (R03527, EC 3.2.1.21). Catalysed by beta-glucosidase: XA26_24680; beta-glucosidase: XA26_60970.
